Selenocompound metabolism - Staphylococcus aureus subsp. aureus FDAARGOS_5
KEGG pathway sauf00450
Organism: Staphylococcus aureus subsp. aureus FDAARGOS_5 (Prokaryotes > Bacteria > Bacilli > Staphylococcus)
Genes are placed on KEGG's reference pathway by orthology. The organism may not use every step.
Class: Metabolism > Metabolism of other amino acids

Reactions
* L-Selenocysteine => L-Alanine + Hydrogen selenide. L-Selenocysteine + Reduced acceptor <=> Hydrogen selenide + L-Alanine + Acceptor (R03599, EC 4.4.1.16). Catalysed by cysteine desulfurase / selenocysteine lyase: X998_0894.
* L-Selenocysteine => L-Selenocystathionine. O-Phosphorylhomoserine + L-Selenocysteine <=> L-Selenocystathionine + Orthophosphate (R04944, EC 2.5.1.48). Catalysed by cystathionine gamma-synthase: X998_0416.
* L-Selenocystathionine => Selenohomocysteine. L-Selenocystathionine + H2O <=> Selenohomocysteine + Ammonia + Pyruvate (R04941, EC 4.4.1.13). Catalysed by cysteine-S-conjugate beta-lyase: X998_0415.
* Selenohomocysteine => L-Selenomethionine. Selenohomocysteine + 5-Methyltetrahydropteroyltri-L-glutamate <=> L-Selenomethionine + Tetrahydropteroyltri-L-glutamate (R09365, EC 2.1.1.13, 2.1.1.14). Catalysed by 5-methyltetrahydropteroyltriglutamate--homocysteine methyltransferase: metE (X998_0413); methionine synthase / methylenetetrahydrofolate reductase (NADH): X998_0414.
* L-Selenomethionine => Selenomethionyl-tRNA(Met). ATP + L-Selenomethionine + tRNA(Met) <=> AMP + Diphosphate + Selenomethionyl-tRNA(Met) (R04773, EC 6.1.1.10). Catalysed by methionyl-tRNA synthetase: X998_0520.
* L-Selenocysteine => L-Selenocystathionine. O-Succinyl-L-homoserine + L-Selenocysteine <=> L-Selenocystathionine + Succinate (R04946, EC 2.5.1.48). Catalysed by cystathionine gamma-synthase: X998_0416.
* Selenite => Hydrogen selenide. Hydrogen selenide + 3 NADP+ + 3 H2O <=> Selenite + 3 NADPH + 5 H+ (R03596, EC 1.8.1.9). Catalysed by thioredoxin reductase (NADPH): trxB (X998_0811).
* Methylselenic acid => Methaneselenol. 2 NADPH + 2 H+ + Methylselenic acid <=> 2 NADP+ + 2 H2O + Methaneselenol (R09372, EC 1.8.1.9). Catalysed by thioredoxin reductase (NADPH): trxB.
